L-phenylalanine degradation VI (Stickland reaction) in Streptococcus danieliae
Subsystem of Streptococcus_danieliae_DSM22233.comb (thh32/MiMiC2), a genome-scale metabolic model of Streptococcus danieliae. It holds 3 reactions and 1 gene.
The model file names no subsystems; reactions are grouped by the subsystem or pathway that their identifiers have in BiGG, VMH, KEGG or MetaCyc, so a group may be only a fragment of its pathway.

- 2-Oxoglutarate + L-Tryptophan <=> L-Glutamate + Indolepyruvate in the cytosol. L-Tryptophan:2-oxoglutarate aminotransferase (EC 2.6.1.1, 2.6.1.57, 2.6.1.27), encoded by NODE_262_length_1457_cov_0.910145_515_1453.
- 2-Oxoglutarate + L-Phenylalanine <=> L-Glutamate + Phenylpyruvate in the cytosol. L-Phenylalanine:2-oxoglutarate aminotransferase (EC 2.6.1.1, 2.6.1.57, 2.6.1.27), encoded by NODE_262_length_1457_cov_0.910145_515_1453.
- 2-Oxoglutarate + 5-Hydroxy-L-tryptophan <=> L-Glutamate + 5-Hydroxyindolepyruvate in the cytosol. 5-Hydroxy-L-tryptophan:2-oxoglutarate aminotransferase (EC 2.6.1.1, 2.6.1.57, 2.6.1.27), encoded by NODE_262_length_1457_cov_0.910145_515_1453.